Porphyrin and chlorophyll metabolism in Lacticaseibacillus rhamnosus GG
Subsystem of Lactobacillus rhamnosus GG ATCC 53103 (Tjmoutinho/Lactobacillus), a genome-scale metabolic model of Lacticaseibacillus rhamnosus GG. It holds 14 reactions and 3 genes.
The model file names no subsystems; reactions are grouped by the subsystem or pathway that their identifiers have in BiGG, VMH, KEGG or MetaCyc, so a group may be only a fragment of its pathway.

1. L-Glutamate:tRNA(Glu) ligase (AMP-forming) (rxn06937_c), EC 6.1.1.17, 6.1.1.24
   ATP + L-Glutamate + tRNA-Glu -> PPi + AMP + H+ + L-Glutamyl-tRNA-Glu  (cytosol)
   Genes: 568703_._30_._peg_._2343

2. Coproporphyrinogen:oxygen oxidoreductase(decarboxylating) (rxn02303_c), EC 1.3.3.3
   O2 + 2 H+ + CoproporphyrinogenIII <-> 2 H2O + 2 CO2 + ProtoporphyrinogenIX  (cytosol)
   Genes: 568703_._30_._peg_._1607

3. protoheme ferro-lyase (protoporphyrin-forming) (rxn00224_c), EC 4.99.1.1
   Protoporphyrin + Fe2+ <-> Heme + 2 H+  (cytosol)
   Genes: 568703_._30_._peg_._1988

4. ATP:cobinamide Cobeta-adenosyltransferase (rxn05029_c), EC 2.5.1.17
   ATP + H+ + Cobinamide -> Triphosphate + Adenosyl cobinamide  (cytosol)

5. Adenosyl cobinamide kinase (rxn03536_c), EC 2.7.1.156
   ATP + Adenosyl cobinamide -> ADP + H+ + Adenosyl cobinamide phosphate  (cytosol)

6. Adenosyl cobinamide phosphate guanyltransferase (rxn03537_c), EC 2.7.7.62
   GTP + Adenosyl cobinamide phosphate -> PPi + H+ + Adenosylcobinamide-GDP  (cytosol)

7. Adenosylcobalamin 5'-phosphate synthase (rxn03538_c), EC 2.7.8.26
   alpha-Ribazole + Adenosylcobinamide-GDP -> H+ + GMP + Calomide  (cytosol)

8. Uroporphyrinogen-III carboxy-lyase (rxn02288_c), EC 4.1.1.37
   4 CO2 + CoproporphyrinogenIII -> 4 H+ + UroporphyrinogenIII  (cytosol)

9. S-Adenosyl-L-methionine:uroporphyrin-III C-methyltransferase (rxn02287_c), EC 2.1.1.107
   2 S-Adenosyl-L-methionine + UroporphyrinogenIII -> 2 S-Adenosyl-homocysteine + H+ + Precorrin 2  (cytosol)

10. S-Adenosyl-L-methionine:uroporphyrin-III C-methyltransferase (rxn02774_c), EC 1.3.1.76
   NAD + Precorrin 2 -> NADH + 2 H+ + Sirohydrochlorin  (cytosol)

11. S-Adenosyl-L-methionine:uroporphyrin-III C-methyltransferase (rxn02056_c), EC 4.99.1.4
   Sirohydrochlorin + Fe2+ -> 2 H+ + Siroheme  (cytosol)

12. Protoporphyrinogen-IX:oxygen oxidoreductase (rxn02304_c), EC 1.3.3.4
   6 H2O + 2 Protoporphyrin -> 3 O2 + 2 ProtoporphyrinogenIX  (cytosol)

13. Nicotinate-nucleotide:dimethylbenzimidazole phospho-D-ribosyltransferase (rxn02897_c), EC 2.4.2.21
   Nicotinate ribonucleotide + Dimethylbenzimidazole -> H+ + Niacin + alpha-Ribazole 5'-phosphate  (cytosol)

14. alpha-ribazole 5-phosphate phosphatase (rxn03150_c), EC 3.1.3.73
   H2O + alpha-Ribazole 5'-phosphate -> Phosphate + alpha-Ribazole  (cytosol)